One subsystem of Enterobacter-Hormaechei (paromita98/RECONSTRUCTION-OF-GENOME-SCALE-METABOLIC-MODEL), a genome-scale metabolic model of Enterobacter hormaechei: 3 reactions and 2 genes.

reaction | equation | compartment | EC | gene rule | PMID
S-Adenosyl-L-methionine:uroporphyrin-III C-methyltransferase | 2 S-Adenosyl-L-methionine + UroporphyrinogenIII <=> H+ + 2 S-Adenosyl-homocysteine + Precorrin 2 | cytosol | 2.1.1.107 | NZ_CP035385_1_3698790_3697486 or NZ_CP035385_1_4403622_4404989 | -
S-adenosyl-L-methionine:uroporphyrinogen-III C-methyltransferase | S-Adenosyl-L-methionine + UroporphyrinogenIII <=> H+ + S-Adenosyl-homocysteine + Precorrin 1 | cytosol | 2.1.1.107 | NZ_CP035385_1_3698790_3697486 or NZ_CP035385_1_4403622_4404989 | -
S-adenosyl-L-methionine:precorrin-1 C-methyltransferase | S-Adenosyl-L-methionine + Precorrin 1 <=> S-Adenosyl-homocysteine + Precorrin 2 | cytosol | 2.1.1.107 | NZ_CP035385_1_3698790_3697486 or NZ_CP035385_1_4403622_4404989 | -

Subsystem: cob(II)yrinate a,c-diamide biosynthesis II (late cobalt incorporation)